PWY-8443 in an organism or community that the file does not name
Subsystem of agita_genomic (mishakula-group/Dechloromonas_agitata_GSM), a genome-scale metabolic model of an organism or community that the file does not name. It holds 8 reactions and 2 genes.

1. L-serine ammonia-lyase, EC 4.3.1.19, 4.2.1.16
   L-Serine-c0 -> Pyruvate-c0 + NH3-c0  (cytosol)
   Genes: NZ_KI912532_1_993246_991717

2. alanine racemase, EC 5.1.1.10, 5.1.1.1
   L-Alanine-c0 <-> D-Alanine-c0  (cytosol)
   Genes: NZ_KI912532_1_2564372_2565454

3. glutamine racemase, EC 5.1.1.10, 5.1.1.1
   L-Glutamine-c0 <-> D-Glutamine  (cytosol)
   Genes: NZ_KI912532_1_2564372_2565454

4. serine racemase, EC 5.1.1.10, 5.1.1.1
   L-Serine-c0 <-> D-Serine-c0  (cytosol)
   Genes: NZ_KI912532_1_2564372_2565454

5. ornithine racemase, EC 5.1.1.10, 5.1.1.1
   Ornithine-c0 <-> D-Ornithine-c0  (cytosol)
   Genes: NZ_KI912532_1_2564372_2565454

6. 2-Amino-3-mercaptopropionic acid racemase, EC 5.1.1.10, 5.1.1.1
   L-Cysteine-c0 <-> D-Cysteine-c0  (cytosol)
   Genes: NZ_KI912532_1_2564372_2565454

7. L-threonine ammonia-lyase (2-oxobutanoate-forming), EC 4.3.1.19, 4.2.1.16
   L-Threonine-c0 -> NH3-c0 + 2-Oxobutyrate-c0  (cytosol)
   Genes: NZ_KI912532_1_993246_991717

8. amino-acid racemase, EC 5.1.1.10, 5.1.1.1
   L-Amino acid <-> D-Amino acid  (cytosol)
   Genes: NZ_KI912532_1_2564372_2565454